coenzyme A biosynthesis III (archaea) in an organism or community that the file does not name
Subsystem of Leptolyngbya_sp.O-77 (paromita98/RECONSTRUCTION-OF-GENOME-SCALE-METABOLIC-MODEL), a genome-scale metabolic model of an organism or community that the file does not name. It holds 4 reactions and 2 genes.

1. (R)-4'-Phosphopantothenate:L-cysteine ligase, EC 6.3.2.5
   CTP + L-Cysteine + 4-phosphopantothenate -> PPi + 2 H+ + CMP + (R)-4'-Phosphopantothenoyl-L-cysteine  (cytosol)
   Genes: NZ_AP017367_1_2358988_2357783
   KEGG R04231; MetaNetX MNXR103119

2. N-[(R)-4'-Phosphopantothenoyl]-L-cysteine carboxy-lyase, EC 4.1.1.36
   H+ + (R)-4'-Phosphopantothenoyl-L-cysteine -> CO2 + Phosphopantetheine  (cytosol)
   Genes: NZ_AP017367_1_2358988_2357783
   KEGG R03269; MetaNetX MNXR103098

3. ATP:pantetheine-4'-phosphate adenylyltransferase, EC 2.7.7.3
   ATP + Phosphopantetheine <-> PPi + Dephospho-CoA  (cytosol)
   Genes: NZ_AP017367_1_3765486_3765953
   KEGG R03035; MetaNetX MNXR95892

4. (R)-4'-Phosphopantothenate:L-cysteine ligase, EC 6.3.2.5
   ATP + L-Cysteine + 4-phosphopantothenate -> PPi + 2 H+ + AMP + (R)-4'-Phosphopantothenoyl-L-cysteine  (cytosol)
   Genes: NZ_AP017367_1_2358988_2357783
   KEGG R04230; MetaNetX MNXR103120